Path2Models BMID000000142560: Nitrogen metabolism
Organism: Bifidobacterium animalis subsp. lactis B420
6 reactions and 7 genes.
The model assigns no subsystems; reactions are grouped by the KEGG pathway of their KEGG reaction, so a group may be only a fragment of its pathway. Arrows are two-way because the pipeline did not curate directions.

reaction | equation | compartment | EC | gene rule | PMID
MNXR32767_i: L-Glutamate:ammonia ligase (ADP-forming) | H(+) + L-glutamine zwitterion + ADP + phosphate <=> NH4(+) + ATP + L-glutamate | intracellular | 6.3.1.2 | W7Y_0702 or W7Y_1222 | -
MNXR31609_i: L-Glutamate:NADP+ oxidoreductase (transaminating) | H(+) + 2-oxoglutarate + L-glutamine zwitterion + NADPH <=> NADP(+) + 2 L-glutamate | intracellular | 1.4.1.13 | W7Y_0893 or W7Y_0894 or W7Y_0010 or W7Y_0254 | -
MNXR31608_i: L-glutamate:NAD+ oxidoreductase (transaminating) | H(+) + NADH(2-) + 2-oxoglutarate + L-glutamine zwitterion <=> NAD(+) + 2 L-glutamate | intracellular | 1.4.1.14 | W7Y_0893 or W7Y_0894 or W7Y_0010 or W7Y_0254 | -
MNXR33333_i: L-Glutamate:NADP+ oxidoreductase (deaminating) | H2O + NADP(+) + L-glutamate <=> H(+) + NH4(+) + 2-oxoglutarate + NADPH | intracellular | 1.4.1.13, 1.4.1.2, 1.4.1.3, 1.4.1.4 | W7Y_0010 or W7Y_0254 or W7Y_0893 or W7Y_0894 | -
MNXR32818_i: L-glutamate:NAD+ oxidoreductase (deaminating) | H2O + NAD(+) + L-glutamate <=> H(+) + NADH(2-) + NH4(+) + 2-oxoglutarate | intracellular | 1.4.1.2, 1.4.1.3, 1.4.1.4 | W7Y_0010 or W7Y_0254 or W7Y_0893 or W7Y_0894 | -
MNXR2856_i: carbonate hydro-lyase (carbon-dioxide-forming) | H(+) + bicarbonate <=> CO(2) + H2O | intracellular | 1.6.5.4, 4.2.1.1 | W7Y_0056 | -